Staphylococcus aureus subsp. aureus NCTC 8325 SEED model (ModelSEED/ProjectNotebooks): Folate Biosynthesis
Organism: Staphylococcus aureus subsp. aureus NCTC 8325
17 reactions and 13 genes.

1. GTP 7,8-8,9-dihydrolase (rxn00302), EC 3.5.4.16
   H2O + GTP -> Formamidopyrimidine nucleoside triphosphate  (cytosol)
   Genes: peg.534

2. Formamidopyrimidine nucleoside triphosphate 7,8-8,9-dihydrolase (rxn03419), EC 3.5.4.16
   H2O + Formamidopyrimidine nucleoside triphosphate <-> Formate + H+ + 2,5-Diaminopyrimidine nucleoside triphosphate  (cytosol)
   Genes: peg.534

3. Formate:tetrahydrofolate ligase (ADP-forming) (rxn00690), EC 3.5.4.9
   ATP + Formate + Tetrahydrofolate <-> ADP + Phosphate + 10-Formyltetrahydrofolate  (cytosol)
   Genes: peg.1679

4. GTP 7,8-8,9-dihydrolase (rxn03421), EC 3.5.4.16
   2,5-Diaminopyrimidine nucleoside triphosphate <-> 2,5-Diamino-6-(5'-triphosphoryl-3',4'-trihydroxy-2'-oxopentyl)- amino-4-oxopyrimidine  (cytosol)
   Genes: peg.534

5. 2-Amino-4-hydroxy-6-(erythro-1,2,3-trihydroxypropyl) (rxn03174), EC 3.5.4.16
   2,5-Diamino-6-(5'-triphosphoryl-3',4'-trihydroxy-2'-oxopentyl)- amino-4-oxopyrimidine -> H2O + 7,8-Dihydroneopterin 3'-triphosphate  (cytosol)
   Genes: peg.534

6. 2-Amino-4-hydroxy-6-(D-erythro-1,2,3-trihydroxypropyl)-7,8- (rxn02504), EC 4.1.2.25
   Dihydroneopterin <-> Glycolaldehyde + 6-hydroxymethyl dihydropterin  (cytosol)
   Genes: peg.481

7. ATP:2-amino-4-hydroxy-6-hydroxymethyl-7,8-dihydropteridine (rxn02503), EC 2.7.6.3
   ATP + 6-hydroxymethyl dihydropterin <-> AMP + 2-Amino-4-hydroxy-6-hydroxymethyl-7-8-dihydropteridinediphosphate  (cytosol)
   Genes: peg.482

8. 2-Amino-4-hydroxy-6-hydroxymethyl-7,8-dihydropteridine- (rxn02201), EC 2.5.1.15
   ABEE + 2-Amino-4-hydroxy-6-hydroxymethyl-7-8-dihydropteridinediphosphate -> PPi + Dihydropteroate  (cytosol)
   Genes: peg.480

9. 2-Amino-4-hydroxy-6-hydroxymethyl-7,8-dihydropteridine:4- (rxn02200), EC 2.5.1.15
   ABEE + 6-hydroxymethyl dihydropterin <-> H2O + Dihydropteroate  (cytosol)
   Genes: peg.480

10. 7,8-dihydropteroate:L-glutamate ligase (ADP-forming) (rxn01603), EC 6.3.2.12
   ATP + L-Glutamate + Dihydropteroate -> ADP + Phosphate + H+ + Dihydrofolate  (cytosol)
   Genes: peg.1549

11. 5,6,7,8-Tetrahydrofolate:NADP+ oxidoreductase (rxn00686), EC 1.5.1.3
   NADP + Tetrahydrofolate <-> NADPH + H+ + Dihydrofolate  (cytosol)
   Genes: peg.1351

12. Dihydrofolate:NADP+ oxidoreductase (rxn01602), EC 1.5.1.3
   NADP + Dihydrofolate <-> NADPH + H+ + Folate  (cytosol)
   Genes: peg.1351

13. 5,10-Methylenetetrahydrofolate:glycine hydroxymethyltransferase (rxn00692), EC 2.1.2.1
   H2O + Glycine + 5-10-Methylenetetrahydrofolate <-> L-Serine + Tetrahydrofolate  (cytosol)
   Genes: peg.2222

14. Tetrahydrofolate:L-glutamate gamma-ligase (ADP-forming) (rxn00689), EC 6.3.2.17
   ATP + L-Glutamate + Tetrahydrofolate -> ADP + Phosphate + H+ + THF-L-glutamate  (cytosol)
   Genes: peg.1549

15. 5,10-methylenetetrahydrofolate:NADP+ oxidoreductase (rxn00907), EC 1.5.1.5
   NADP + 5-10-Methylenetetrahydrofolate <-> NADPH + 5-10-Methenyltetrahydrofolate  (cytosol)
   Genes: peg.966

16. chorismate:L-glutamine aminotransferase (rxn01257), EC 2.6.1.85
   L-Glutamine + Chorismate <-> L-Glutamate + ADC  (cytosol)
   Genes: (peg.694 and peg.695) or (peg.893)

17. 4-amino-4-deoxychorismate pyruvate-lyase (rxn03841), EC 4.1.3.38
   ADC -> Pyruvate + H+ + ABEE  (cytosol)
   Genes: peg.696

Genes: peg.534, peg.480, peg.696, peg.481, peg.2222, peg.966, peg.1549, peg.482, peg.1679, peg.694, peg.695, peg.893, peg.1351